One subsystem of NT5005 (franciscozorrilla/melanie_screen_GEMs), a genome-scale metabolic model of an organism or community that the file does not name: 21 reactions and 17 genes.
The model file names no subsystems; reactions are grouped by the subsystem or pathway that their identifiers have in BiGG, VMH, KEGG or MetaCyc, so a group may be only a fragment of its pathway.

- D-Erythrose 4-phosphate + H2O + Phosphoenolpyruvate → 2-Dehydro-3-deoxy-D-arabino-heptonate 7-phosphate + Phosphate in the cytosol. 3-deoxy-D-arabino-heptulosonate 7-phosphate synthetase (EC 2.5.1.54), encoded by NZ_CP022413_2_2043 or NZ_CP022413_2_2264.
- 2-Dehydro-3-deoxy-D-arabino-heptonate 7-phosphate → 3-Dehydroquinate + Phosphate in the cytosol. 3-dehydroquinate synthase (EC 4.2.3.4), encoded by NZ_CP022413_2_1370.
- 3-Dehydroquinate → 3-Dehydroshikimate + H2O in the cytosol. 3-dehydroquinate dehydratase, irreversible (EC 4.2.1.10), encoded by NZ_CP022413_2_1016.
- 3-Dehydroshikimate + H+ + NADPH ⇌ NADP+ + Shikimate in the cytosol. Shikimate dehydrogenase (EC 1.1.1.282), encoded by NZ_CP022413_2_1015.
- ATP + Shikimate → ADP + H+ + Shikimate 5-phosphate in the cytosol. Shikimate kinase (EC 2.7.1.71), encoded by NZ_CP022413_2_113 or NZ_CP022413_2_921.
- Phosphoenolpyruvate + Shikimate 5-phosphate ⇌ 5-O-(1-Carboxyvinyl)-3-phosphoshikimate + Phosphate in the cytosol. 3-phosphoshikimate 1-carboxyvinyltransferase (EC 2.5.1.19), encoded by NZ_CP022413_2_1202.
- 5-O-(1-Carboxyvinyl)-3-phosphoshikimate → Chorismate + Phosphate in the cytosol. Chorismate synthase (EC 4.2.3.5), encoded by NZ_CP022413_2_313.
- Chorismate + L-Glutamine → Anthranilate + L-Glutamate + H+ + Pyruvate in the cytosol. Anthranilate synthase (EC 4.1.3.27), encoded by NZ_CP022413_2_1306.
- Anthranilate + 5-Phospho-alpha-D-ribose 1-diphosphate → Diphosphate + N-(5-Phospho-D-ribosyl)anthranilate in the cytosol. Anthranilate phosphoribosyltransferase (EC 2.4.2.18), no gene assigned.
- N-(5-Phospho-D-ribosyl)anthranilate → 1-(2-Carboxyphenylamino)-1-deoxy-D-ribulose 5-phosphate in the cytosol. Phosphoribosylanthranilate isomerase (irreversible) (EC 5.3.1.24), no gene assigned.
- 1-(2-Carboxyphenylamino)-1-deoxy-D-ribulose 5-phosphate + H+ → C'-(3-Indolyl)-glycerol 3-phosphate + CO2 + H2O in the cytosol. Indole-3-glycerol-phosphate synthase (EC 4.1.1.48), no gene assigned.
- C'-(3-Indolyl)-glycerol 3-phosphate + L-Serine → Glyceraldehyde 3-phosphate + H2O + L-Tryptophan in the cytosol. Tryptophan synthase (indoleglycerol phosphate) (EC 4.2.1.20), no gene assigned.
- C'-(3-Indolyl)-glycerol 3-phosphate → Glyceraldehyde 3-phosphate + Indole in the cytosol. Tryptophan synthase (indoleglycerol phosphate) (EC 4.2.1.20), no gene assigned.
- Indole + L-Serine → H2O + L-Tryptophan in the cytosol. Tryptophan synthase (indole) (EC 4.2.1.20), no gene assigned.
- 2-Oxoglutarate + L-Phenylalanine ⇌ L-Glutamate + Phenylpyruvate in the cytosol. Phenylalanine transaminase (EC 2.6.1.9), encoded by NZ_CP022413_2_2163 or NZ_CP022413_2_2699 or NZ_CP022413_2_339 or NZ_CP022413_2_83.
- 2-Oxoglutarate + L-Tyrosine ⇌ 3-(4-Hydroxyphenyl)pyruvate + L-Glutamate in the cytosol. Tyrosine transaminase (EC 2.6.1.1, 2.6.1.5, 2.6.1.57), encoded by NZ_CP022413_2_2699 or NZ_CP022413_2_339 or NZ_CP022413_2_83.
- Chorismate → Prephenate in the cytosol. Chorismate mutase (EC 5.4.99.5), encoded by NZ_CP022413_2_1621 or NZ_CP022413_2_2264 or NZ_CP022413_2_2630.
- NAD+ + Prephenate → 3-(4-Hydroxyphenyl)pyruvate + CO2 + NADH in the cytosol. Prephenate dehydrogenase (EC 1.3.1.12), encoded by NZ_CP022413_2_1203.
- H+ + Prephenate → CO2 + H2O + Phenylpyruvate in the cytosol. Prephenate dehydratase (EC 4.2.1.91), encoded by NZ_CP022413_2_1621.
- H+ + Indolepyruvate ⇌ CO2 + Indole 3 acetaldehyde in the cytosol. Indole 3 pyruvate decarboxylase (EC 4.1.1.74), no gene assigned.
- CoA + Indolepyruvate + Ferredoxin (oxidized form 4:2) ⇌ CO2 + H+ + Ferredoxin (reduced form 4:2) + S-2-(indol-3-yl)acetyl-CoA in the cytosol. Indolepyruvate ferredoxin oxidoreductase, no gene assigned.

Genes: NZ_CP022413_2_1306, NZ_CP022413_2_1621, NZ_CP022413_2_2264, NZ_CP022413_2_2630, NZ_CP022413_2_313, NZ_CP022413_2_2043, NZ_CP022413_2_1370, NZ_CP022413_2_1016, NZ_CP022413_2_2163, NZ_CP022413_2_2699, NZ_CP022413_2_339, NZ_CP022413_2_83, NZ_CP022413_2_1203, NZ_CP022413_2_1202, NZ_CP022413_2_1015, NZ_CP022413_2_113, NZ_CP022413_2_921

Subsystem: Tyrosine, Tryptophan, and Phenylalanine Metabolism